# Phospholipid Biosynthesis CL(14:0/16:0/14:0/16:0) (SMP0604437, PW643541)

Organism: Escherichia coli 042
Category: Metabolite Pathway / Metabolic
Propagated by homology from PW001032

## Description
Phospholipids are membrane components in E. coli. The major phospholipids of E. coli are phosphatidylethanolamine, phosphatidylglycerol, and cardiolipin. All phospholipids contain sn-glycerol-3-phosphate esterified with fatty acids at the sn-1 and sn-2 positions. The reaction starts from a glycerone phosphate (dihydroxyacetone phosphate) produced in glycolysis. The glycerone phosphate is transformed into an sn-glycerol 3-phosphate (glycerol 3 phosphate) by NADPH-driven glycerol-3-phosphate dehydrogenase. sn-Glycerol 3-phosphate is transformed to a 1-acyl-sn-glycerol 3-phosphate (lysophosphatidic acid). This can be achieved by an sn-glycerol-3-phosphate acyltransferase that interacts either with a long-chain acyl-CoA or with an acyl-[acp]. The 1-acyl-sn-glycerol 3-phosphate is transformed into a 1,2-diacyl-sn-glycerol 3-phosphate (phosphatidic acid) through a 1-acylglycerol-3-phosphate O-acyltransferase. This compound is then converted into a CPD-diacylglycerol through a CTP phosphatidate cytididyltransferase. CPD-diacylglycerol can be transformed either into an L-1-phosphatidylserine or an L-1-phosphatidylglycerol-phosphate through a phosphatidylserine synthase or a phosphatidylglycerophosphate synthase, respectively. The L-1-phosphatidylserine transforms into L-1-phosphatidylethanolamine through a phosphatidylserine decarboxylase. On the other hand, L-1-phosphatidylglycerol-phosphate gets transformed into an L-1-phosphatidyl-glycerol through a phosphatidylglycerophosphatase. These 2 products combine to produce a cardiolipin and an ethanolamine. The L-1 phosphatidyl-glycerol can also interact with cardiolipin synthase resulting in a glycerol and a cardiolipin.

## References
PMID 8041620, PMID 9278503, PMID 16738553, PMID 10074094, PMID 6251087, PMID 6997313, PMID 1557036, PMID 2995358, PMID 2002065, PMID 9205837, PMID 3042771, PMID 7610040, PMID 3003065, PMID 8195097, PMID 9097040, PMID 2846511, PMID 8940025